AGORA2 Oscillibacter nov ERR1022355: Pyrimidine catabolism
Organism: Oscillibacter nov ERR1022355
13 reactions and 9 genes.
Reactions are grouped by the subsystem they have in other AGORA2 strains.

reaction | equation | compartment | EC | gene rule | PMID
DCMPDA: DCMP Deaminase | dCMP + H2O + H+ <-> dUMP + Ammonium | cytoplasm | 3.5.4.12 | ERR1022355.contigs.RAST.CDS.551 | -
NTD1: 5-Nucleotidase (dUMP) | dUMP + H2O -> Deoxyuridine + phosphate | cytoplasm | 3.1.3.5, 3.1.3.89 | ERR1022355.contigs.RAST.CDS.824 | -
DHPM1: Dihydropyrimidinase (5, 6-Dihydrouracil) | 5,6-dihydrouracil + H2O -> N-carbamoyl-beta-alaninate + H+ | cytoplasm | 3.5.2.2 | ERR1022355.contigs.RAST.CDS.2397 or ERR1022355.contigs.RAST.CDS.825 | -
DHPM2: Dihydropyrimidinase (Dihydrothymine) | 5,6-dihydrothymine + H2O -> 3-Ureidoisobutyrate + H+ | cytoplasm | 3.5.2.2 | ERR1022355.contigs.RAST.CDS.2397 or ERR1022355.contigs.RAST.CDS.825 | -
DUTPDP: DUTP Diphosphatase | dUTP + H2O -> dUMP + H+ + Diphosphate | cytoplasm | 3.6.1.-, 3.6.1.23, 3.6.1.9 | ERR1022355.contigs.RAST.CDS.1819 | -
NTD3: 5-Nucleotidase (dCMP) | dCMP + H2O -> Deoxycytidine + phosphate | cytoplasm | 3.1.3.5, 3.1.3.89 | ERR1022355.contigs.RAST.CDS.824 | -
DCYTD: Deoxycytidine Deaminase | Deoxycytidine + H2O + H+ -> Deoxyuridine + Ammonium | cytoplasm | 3.5.4.5 | ERR1022355.contigs.RAST.CDS.2286 | -
NTD4: 5-Nucleotidase (CMP) | CMP + H2O -> Cytidine + phosphate | cytoplasm | 3.1.3.5, 3.1.3.91 | ERR1022355.contigs.RAST.CDS.824 | -
CYTD: Cytidine Deaminase | Cytidine + H2O + H+ -> Ammonium + Uridine | cytoplasm | 3.5.4.5 | ERR1022355.contigs.RAST.CDS.2286 | -
PYNP2r: Pyrimidine-Nucleoside Phosphorylase (Uracil) | phosphate + Uridine <-> alpha-D-Ribose 1-phosphate + uracil | cytoplasm | 2.4.2.2, 2.4.2.3 | ERR1022355.contigs.RAST.CDS.2236 or ERR1022355.contigs.RAST.CDS.1691 | -
NTD5: 5-Nucleotidase (dTMP) | dTMP + H2O -> phosphate + Thymidine | cytoplasm | 3.1.3.35, 3.1.3.5, 3.1.3.89 | ERR1022355.contigs.RAST.CDS.824 | -
UP4GH: P1,P4-Bis(5-nucleosyl)-tetraphosphate nucleotidohydrolase | H2O + P1,P4-Bis(5-uridyl) tetraphosphate; UppppU <-> 2 H+ + UMP + UTP | cytoplasm | 3.6.1.17 | ERR1022355.contigs.RAST.CDS.2780 | -
NTD2: 5-Nucleotidase (UMP) | H2O + UMP -> phosphate + Uridine | cytoplasm | 3.1.3.5 | ERR1022355.contigs.RAST.CDS.824 | -

Genes: ERR1022355.contigs.RAST.CDS.2286, ERR1022355.contigs.RAST.CDS.551, ERR1022355.contigs.RAST.CDS.2397, ERR1022355.contigs.RAST.CDS.825, ERR1022355.contigs.RAST.CDS.1819, ERR1022355.contigs.RAST.CDS.824, ERR1022355.contigs.RAST.CDS.2236, ERR1022355.contigs.RAST.CDS.1691, ERR1022355.contigs.RAST.CDS.2780